4 hydroxyphenylacetate catabolism in an organism or community that the file does not name
Subsystem of C3R12 (sirno/niche_expansion_data), a genome-scale metabolic model of an organism or community that the file does not name. It holds 7 reactions and 4 genes.
The model file names no subsystems; reactions are grouped by the subsystem or pathway that their identifiers have in BiGG, VMH, KEGG or MetaCyc, so a group may be only a fragment of its pathway.

1. 4 hydroxyphenylacetate 3 monooxygenase FADH2, EC 1.14.14.9
   FADH2 + O2 + 4-Hydroxyphenylacetate -> FAD + H2O + 3-4-Dihydroxyphenylacetate  (cytosol)
   Genes: SEED_fig_6666666_304729_peg_2754

2. 3 4 dihydroxyphenylacetate 2 3 dioxygenase, EC 1.13.11.15
   O2 + 3-4-Dihydroxyphenylacetate -> H+ + 2-Hydroxy-5-carboxymethylmuconate-Semialdehyde  (cytosol)

3. 5 carboxymethyl 2 hydroxymuconate delta isomerase, EC 5.3.3.10
   5-Carboxymethyl-2-hydroxymuconate -> 5-Carboxy-2-oxohept-3-enedioate  (cytosol)
   Genes: SEED_fig_6666666_304729_peg_2513

4. 5 carboxy 2 oxohept 3 enedioate decarboxylation
   H+ + 5-Carboxy-2-oxohept-3-enedioate -> CO2 + 2-Hydroxyhepta-2-4-dienedioate  (cytosol)
   Genes: SEED_fig_6666666_304729_peg_2245

5. 2hh24dd hydratase
   H2O + 2-Hydroxyhepta-2-4-dienedioate -> 4-Hydroxy-2-ketopimelate  (cytosol)
   Genes: SEED_fig_6666666_304729_peg_1658

6. 4h2kpi Lyase, EC 4.1.2.52
   4-Hydroxy-2-ketopimelate -> Pyruvate + Succinic semialdehyde  (cytosol)

7. 4 hydroxyphenylacetate 3 monooxygenase nadh, EC 1.14.14.9
   H+ + NADH + O2 + 4-Hydroxyphenylacetate -> H2O + NAD+ + 3-4-Dihydroxyphenylacetate  (cytosol)
   Genes: SEED_fig_6666666_304729_peg_2754